One subsystem of AGORA2 Helicobacter pylori HP260AFii, a genome-scale metabolic model of Helicobacter pylori HP260AFii, version 2.01: 11 reactions and 10 genes.
Reactions are grouped by the subsystem they have in other AGORA2 strains.

1. acyl-carrier protein synthase, EC 2.7.8.7
   apoprotein + CoA → acyl carrier protein + H+ + adenosine 3,5-bismonophosphate(4-)  (cytoplasm)
   Genes: HMPREF1449_RS06355
   MetaNetX MNXR81542

2. 3-methyl-2-oxobutanoate hydroxymethyltransferase, EC 2.1.2.11
   3-methyl-2-oxobutanoate + H2O + 5,10-Methylenetetrahydrofolate → 2-Dehydropantoate + 5,6,7,8-Tetrahydrofolate  (cytoplasm)
   Genes: 1159077.3.439.peg
   MetaNetX MNXR3626

3. 2 dehydropantoate 2 reductase, EC 1.1.1.169
   2-Dehydropantoate + H+ + NADPH ⇌ NADP+ + (R)-Pantoate  (cytoplasm)
   Genes: WP_001207752.1 or HMPREF1449_RS07495
   MetaNetX MNXR1788

4. pantothenate synthase, EC 6.3.2.1
   beta-alanine + ATP + (R)-Pantoate → AMP + H+ + (R)-Pantothenate + Diphosphate  (cytoplasm)
   Genes: 1159077.3.1619.peg
   MetaNetX MNXR4088

5. Pantothenate Kinase, EC 2.7.1.33
   ATP + (R)-Pantothenate → D-4-Phosphopantothenate + ADP + H+  (cytoplasm)
   Genes: 1159077.3.718_9.peg
   Rhea 16376; KEGG R03018; MetaNetX MNXR103050

6. Phosphopantothenate-Cysteine Ligase, EC 6.3.2.-, 6.3.2.5
   D-4-Phosphopantothenate + ATP + L-cysteine → N-((R)-4-Phosphopantothenoyl)-L-cysteine + AMP + H+ + Diphosphate  (cytoplasm)
   Genes: HMPREF1449_RS06190
   Rhea 25159; KEGG R04230; MetaNetX MNXR103120

7. Phosphopantothenoylcysteine Decarboxylase, EC 4.1.1.36
   N-((R)-4-Phosphopantothenoyl)-L-cysteine + H+ → CO2 + Pantetheine 4-phosphate  (cytoplasm)
   Genes: 1159077.3.155.peg
   Rhea 16796; KEGG R03269; MetaNetX MNXR103098

8. Phosphopantetheine Adenylyltransferase (Ec 2.7.7.3)
   ATP + H+ + Pantetheine 4-phosphate → Dephospho-CoA + Diphosphate  (cytoplasm)
   Genes: 1159077.3.45_15.peg
   MetaNetX MNXR4514

9. Dephospho Coenzyme A Kinase, EC 2.7.1.24
   ATP + Dephospho-CoA → ADP + CoA + H+  (cytoplasm)
   Genes: 1159077.3.164_12.peg
   Rhea 18248; KEGG R00130; MetaNetX MNXR97762

10. ATP:Pantothenate 4-Phosphotransferase, EC 2.7.1.33
   ATP + pantetheine ⇌ ADP + H+ + Pantetheine 4-phosphate  (cytoplasm)
   Genes: 1159077.3.718_9.peg
   MetaNetX MNXR5843

11. (R)-4-Phosphopantothenate:L-Cysteine Ligase Ec:6.3.2.5
   D-4-Phosphopantothenate + CTP + L-cysteine → N-((R)-4-Phosphopantothenoyl)-L-cysteine + CMP + H+ + Diphosphate  (cytoplasm)
   Genes: 1159077.3.155.peg
   MetaNetX MNXR4400

Genes: HMPREF1449_RS06355, 1159077.3.164_12.peg, WP_001207752.1, HMPREF1449_RS07495, 1159077.3.439.peg, 1159077.3.1619.peg, 1159077.3.718_9.peg, 1159077.3.155.peg, HMPREF1449_RS06190, 1159077.3.45_15.peg

Subsystem: CoA synthesis